Fructose and mannose metabolism in Bacteroides sp 3 1 33FAA
Subsystem of AGORA2 Bacteroides sp 3 1 33FAA, a genome-scale metabolic model of Bacteroides sp 3 1 33FAA, version 2.01. It holds 13 reactions and 16 genes.

1. D-Fructose 1-Phosphate D-Glyceraldehyde-3-Phosphate-Lyase, EC 4.1.2.13
   D-Fructose 1-phosphate <-> Dihydroxyacetone phosphate + D-Glyceraldehyde  (cytosol)
   Genes: 457391.3.peg.4380

2. Rhamnulose-1-phosphate aldolase, EC 4.1.2.19
   L-Rhamnulose 1-phosphate <-> Dihydroxyacetone phosphate + (S)-lactaldehyde  (cytosol)
   Genes: 457391.3.peg.2391

3. L-fucose isomerase, EC 5.3.1.25
   L-fucose <-> L-fuculose  (cytosol)
   Genes: 457391.3.peg.3286

4. GDP-L-Fucose Synthase, EC 1.1.1.271
   GDP-4-dehydro-6-deoxy-alpha-D-mannose(2-) + H+ + NADPH -> GDP-L-fucose(2-) + NADP+  (cytosol)
   Genes: 457391.3.peg.1507 or 457391.3.peg.420

5. Mannose-1-Phosphate Guanylyltransferase (GDP), EC 2.7.7.22
   GDP + H+ + D-Mannose 1-phosphate -> GDP-alpha-D-mannose(2-) + phosphate  (cytosol)
   Genes: (457391.3.peg.1509 and 457391.3.peg.3366) or 457391.3.peg.421

6. Alpha-galactosidase (EC 3.2.1.22)
   H2O + mannotriose (beta-1,4) <-> D-Galactose + Melibiose  (cytosol)
   Genes: 457391.3.peg.2334 or 457391.3.peg.2341

7. Phosphomannomutase, EC 5.4.2.8
   D-Mannose 1-phosphate <-> D-Mannose 6-phosphate  (cytosol)
   Genes: 457391.3.peg.1137

8. Mannose-6-Phosphate Isomerase, EC 5.3.1.8
   D-Mannose 6-phosphate <-> D-Fructose 6-phosphate  (cytosol)
   Genes: 457391.3.peg.3533

9. L-rhamnose isomerase, EC 5.3.1.14
   L-Rhamnose <-> L-Rhamnulose  (cytosol)
   Genes: 457391.3.peg.2393

10. rhamnulokinase, EC 2.7.1.5
   ATP + L-Rhamnulose -> ADP + H+ + L-Rhamnulose 1-phosphate  (cytosol)
   Genes: 457391.3.peg.2394

11. D-Sorbitol Dehydrogenase (D-Fructose Producing), EC 1.1.1.14, 1.1.1.15
   NAD+ + D-glucitol -> D-Fructose + H+ + NADH  (cytosol)
   Genes: 457391.3.peg.1322

12. Hexokinase (D-Fructose:ATP), EC 2.7.1.1, 2.7.1.4
   ATP + D-Fructose -> ADP + D-Fructose 6-phosphate + H+  (cytosol)

13. xylose isomerase, EC 5.3.1.5
   D-glucose <-> D-Fructose  (cytosol)
   Genes: 457391.3.peg.1515

Genes: 457391.3.peg.4380, 457391.3.peg.3286, 457391.3.peg.1507, 457391.3.peg.420, 457391.3.peg.1509, 457391.3.peg.3366, 457391.3.peg.421, 457391.3.peg.3533, 457391.3.peg.2334, 457391.3.peg.2341, 457391.3.peg.1137, 457391.3.peg.2393, 457391.3.peg.2394, 457391.3.peg.2391, 457391.3.peg.1322, 457391.3.peg.1515